Fatty Acid Degradation in Paenibacillus mucilaginosus 3016
Subsystem of KBase model GCF_000250655.1, a genome-scale metabolic model of Paenibacillus mucilaginosus 3016. It holds 4 reactions and 5 genes.
The model file names no subsystems; reactions are grouped by the subsystem or pathway that their identifiers have in BiGG, VMH, KEGG or MetaCyc, so a group may be only a fragment of its pathway.

- NAD + (S)-3-Hydroxybutyryl-CoA ⇌ NADH + H+ + Acetoacetyl-CoA in the cytosol. (S)-3-Hydroxybutanoyl-CoA:NAD+ oxidoreductase (EC 1.1.1.211, 1.1.1.35), encoded by PM3016_RS27780 and PM3016_RS26355.
- 2 Acetyl-CoA ⇌ CoA + Acetoacetyl-CoA in the cytosol. Acetyl-CoA:acetyl-CoA C-acetyltransferase (EC 2.3.1.9), encoded by (PM3016_RS14085 and PM3016_RS27775) or (PM3016_RS14085 and PM3016_RS27775).
- NADH + H+ + (2E)-Octenoyl-CoA → NAD + Octanoyl-CoA in the cytosol. acyl-CoA dehydrogenase (octanoyl-CoA), encoded by PM3016_RS18620.
- NADH + H+ + (2E)-Tetradecenoyl-CoA → NAD + Myristoyl-CoA in the cytosol. acyl-CoA dehydrogenase (tetradecanoyl-CoA), encoded by PM3016_RS18620.

Genes: PM3016_RS27780, PM3016_RS26355, PM3016_RS14085, PM3016_RS27775, PM3016_RS18620